model_modified (SysBioChalmers/EnzymeConstrained_humanModels): Blood group biosynthesis
Organism: Homo sapiens
10 reactions and 8 genes.

- LacCer pool + UDP-N-acetylglucosamine → H+ + lc3Cer + UDP in the Golgi apparatus. HMR_8275 (EC 2.4.1.206), encoded by B3GNT5.
- lc3Cer + UDP-galactose → H+ + lc4Cer + UDP in the Golgi apparatus. HMR_8276 (EC 2.4.1.-), encoded by B3GALT5.
- CMP-N-acetylneuraminate + lc4Cer → acngalacglcgalgluside heparan sulfate + CMP in the Golgi apparatus. HMR_8318 (EC 2.4.99.6), encoded by ST3GAL4 or ST3GAL3.
- lc3Cer + UDP-galactose → H+ + lactoneotetraosylceramide + UDP in the Golgi apparatus. HMR_8277 (EC 2.4.1.-), encoded by B3GNT3.
- lactoneotetraosylceramide + UDP-N-acetylglucosamine → H+ + nLc5Cer + UDP in the Golgi apparatus. HMR_8278 (EC 2.4.1.-), encoded by B3GNT2.
- nLc5Cer + UDP-galactose → H+ + nLc6Cer + UDP in the Golgi apparatus. UDP-GlcNac:Betagal Beta-1, 3-N-Acetylglucosaminyltransferase 3, Golgi Apparatus, encoded by B3GNT3. PMID 10072769.
- nLc6Cer + UDP-N-acetylglucosamine → H+ + nLc7Cer + UDP in the Golgi apparatus. HMR_8305, encoded by B3GNT2.
- nLc6Cer + UDP-N-acetylglucosamine → G00077 + H+ + UDP in the Golgi apparatus. HMR_8316 (EC 2.4.1.150), encoded by GCNT2.
- CMP-N-acetylneuraminate + nLc6Cer → CMP + H+ + VI3NeuAc-nLc6Cer in the Golgi apparatus. HMR_8337 (EC 2.4.99.10), encoded by ST3GAL6.
- CMP-N-acetylneuraminate + lactoneotetraosylceramide → CMP + H+ + sialyl-3-paragloboside in the Golgi apparatus. HMR_8325 (EC 2.4.99.10), encoded by ST3GAL6.

Genes: B3GNT5, B3GALT5, B3GNT3, B3GNT2, GCNT2, ST3GAL4, ST3GAL3, ST3GAL6